KBase model GCF_000017685.1: Exchange and demand reactions
Organism: Leptospira biflexa serovar Patoc strain 'Patoc 1 (Paris)'
67 reactions.

Boundary reactions, extracellular space, leaves the system: CO2; Gly-Gln; Gly-Tyr; Gly-Phe; Glycerol-3-phosphate; ala-L-asp-L; Gly-Cys; ala-L-glu-L; Gly-Leu; Nitrate; Salicin; Sorbitol; Dulcose; D-Mannose; Hg2+; gly-glu-L; D-Mannitol; Sucrose; met-L-ala-L; Maltose; Nicotinamide ribonucleotide; Nitrite; Ala-His; Ursin; Gly-Met; Aminoethanol; Cys-Gly; Spermidine; H2S2O3; ala-L-Thr-L; 4-Hydroxy-benzylalcohol; Ala-Gln; Cd2+; gly-pro-L; L-alanylglycine; Ala-Leu; Glycerol; gly-asn-L; L-Glutamate; GLUM; gly-asp-L; Putrescine; Pb; N-Acetyl-D-glucosamine; TRHL; D-Fructose.
Boundary reactions, extracellular space, both ways: Fe2+; Co2+; Zn2+; Mg; Cl-; Mn2+; fe3; D-Glucose; NH3; Na+; Phosphate; Ca2+; K+; O2; H+; H2O; Cu2+; Sulfate.
Boundary reactions, cytosol, leaves the system: glycogen(n-1); S-Adenosyl-4-methylthio-2-oxobutanoate; Biomass.